Pathway: O-Antigen nucleotide sugar biosynthesis - Corynebacterium glutamicum SCgG1
KEGG pathway cgs00541
Organism: Corynebacterium glutamicum SCgG1 (Prokaryotes > Bacteria > Actinomycetota > Corynebacterium)
The steps and any description are KEGG's general ones. This genome's genes are matched to them by orthology.
Class: Metabolism > Glycan biosynthesis and metabolism

The O-antigen is a repetitive glycan polymer with a repeat unit of two to six sugar residues, and comprises the outermost and immunogenic domain of the lipopolysaccharide (map00540). Most of the sugar residues are derived from nucleotide sugars and the genes for their biosynthesis seem to be well conserved among Gram-negative bacterial species. They include UDP-sugars synthesized from Glc-1P via UDP-Glc or from GlcNAc-1P via UDP-GlcNAc, GDP-sugars synthesized from Fru-6P via GDP-Man, and dTDP-sugars and CDP-sugars synthesized from Glc-1P via dTDP-Glc and CDP-Glc, respectively. CMP-sugars are also synthesized from UDP-GlcNAc. The O-antigen nucleotide sugar biosynthesis genes often form gene clusters with glycosyltransferase genes and other processing genes such as for translocation and polymerization.

## dTDP-L-Rha biosynthesis, Glc-1P => dTDP-L-Rha (module M00793, complete in this genome)
1) D-Glucose 1-phosphate => dTDP-glucose. dTTP + D-Glucose 1-phosphate <=> Diphosphate + dTDP-glucose (R02328, EC 2.7.7.24). Catalysed by glucose-1-phosphate thymidylyltransferase: C624_02035.
2) dTDP-glucose => dTDP-4-oxo-6-deoxy-D-glucose. dTDP-glucose <=> dTDP-4-oxo-6-deoxy-D-glucose + H2O (R06513, EC 4.2.1.46). Catalysed by dTDP-glucose 4,6-dehydratase: C624_02045.
3) dTDP-4-oxo-6-deoxy-D-glucose <=> dTDP-4-dehydro-beta-L-rhamnose (R06514, EC 5.1.3.13). Catalysed by dTDP-4-dehydrorhamnose 3,5-epimerase/reductase: C624_02040.
4) dTDP-4-dehydro-beta-L-rhamnose => dTDP-L-rhamnose. dTDP-L-rhamnose + NADP+ <=> dTDP-4-dehydro-beta-L-rhamnose + NADPH + H+ (R02777, EC 1.1.1.133). Catalysed by dTDP-4-dehydrorhamnose 3,5-epimerase/reductase: C624_02040.

## Further reactions
  UDP-glucose => UDP-glucuronate. UDP-glucose + H2O + 2 NAD+ <=> UDP-glucuronate + 2 NADH + 2 H+ (R00286, EC 1.1.1.22). Catalysed by UDPglucose 6-dehydrogenase: C624_03415, C624_13955.
  UDP-N-acetyl-alpha-D-glucosamine => UDP-N-acetyl-2-amino-2-deoxy-D-glucuronate. UDP-N-acetyl-alpha-D-glucosamine + 2 NAD+ + H2O <=> UDP-N-acetyl-2-amino-2-deoxy-D-glucuronate + 2 NADH + 2 H+ (R00421, EC 1.1.1.136). Catalysed by UDP-N-acetyl-D-glucosamine dehydrogenase: C624_02175.
  UDP-N-acetyl-2-amino-2-deoxy-D-glucuronate => UDP-2-acetamido-2-deoxy-alpha-D-ribo-hex-3-uluronate. UDP-N-acetyl-2-amino-2-deoxy-D-glucuronate + NAD+ <=> UDP-2-acetamido-2-deoxy-alpha-D-ribo-hex-3-uluronate + NADH + H+ (R10140, EC 1.1.1.335). Catalysed by UDP-N-acetyl-2-amino-2-deoxyglucuronate dehydrogenase: C624_12525, C624_12960.
  D-Mannose 1-phosphate <=> GDP-mannose. GTP + D-Mannose 1-phosphate <=> Diphosphate + GDP-mannose (R00885, EC 2.7.7.13). Catalysed by mannose-1-phosphate guanylyltransferase: C624_04490; mannose-1-phosphate guanylyltransferase: C624_13725.
  D-Glucose 1-phosphate <=> UDP-glucose. UTP + D-Glucose 1-phosphate <=> Diphosphate + UDP-glucose (R00289, EC 2.7.7.9). Catalysed by UTP--glucose-1-phosphate uridylyltransferase: C624_02205, C624_05320.
  N-Acetyl-alpha-D-glucosamine 1-phosphate => UDP-N-acetyl-alpha-D-glucosamine. UTP + N-Acetyl-alpha-D-glucosamine 1-phosphate <=> Diphosphate + UDP-N-acetyl-alpha-D-glucosamine (R00416, EC 2.7.7.23). Catalysed by bifunctional UDP-N-acetylglucosamine pyrophosphorylase / glucosamine-1-phosphate N-acetyltransferase: glmU (C624_05565).

## Compounds on the reference map, across all species
UDP-glucose; UDP-N-acetyl-alpha-D-glucosamine; UDP-alpha-D-galactose; D-Fructose 6-phosphate; GDP-mannose; D-Glucose 1-phosphate; CMP-N-acetylneuraminate; UDP-glucuronate; UDP-N-acetyl-D-galactosamine; N-Acetylneuraminate; D-Mannose 6-phosphate; GDP-L-fucose; CDP-glucose; UDP-D-galacturonate; D-Mannose 1-phosphate; N-Acetyl-D-mannosamine; dTDP-4-dehydro-beta-L-rhamnose; dTDP-glucose; UDP-N-acetyl-D-mannosamine; CDP-4-dehydro-6-deoxy-D-glucose; GDP-4-dehydro-6-deoxy-D-mannose; CDP-abequose; UDP-L-iduronate; GDP-6-deoxy-D-talose; GDP-6-deoxy-D-mannose; dTDP-6-deoxy-beta-L-talose; dTDP-L-rhamnose; CDP-3,6-dideoxy-D-glucose; CDP-3,6-dideoxy-D-mannose; UDP-alpha-D-galactofuranose; dTDP-4-amino-4,6-dideoxy-D-glucose; CDP-4-dehydro-3,6-dideoxy-D-glucose; dTDP-4-amino-4,6-dideoxy-D-galactose; N-Acetyl-alpha-D-glucosamine 1-phosphate; UDP-N-acetyl-2-amino-2-deoxy-D-glucuronate; UDP-2-acetamido-4-dehydro-2,6-dideoxyglucose; UDP-2-acetamido-4-amino-2,4,6-trideoxy-alpha-D-glucose; dTDP-4-acetamido-4,6-dideoxy-D-glucose; UDP-N-acetyl-D-mannosaminouronate; dTDP-D-fucose; dTDP-4-oxo-6-deoxy-D-glucose; dTDP-3-oxo-6-deoxy-D-glucose; dTDP-3-amino-3,6-dideoxy-D-glucose; UDP-N-acetyl-D-galactosaminuronic acid; CDP-4-dehydro-3,6-dideoxy-D-glucose epimer; CDP-ascarylose; UDP-2,3-diacetamido-2,3-dideoxy-alpha-D-glucuronate; UDP-2,3-diacetamido-2,3-dideoxy-alpha-D-mannuronate; UDP-2-acetamido-2,6-dideoxy-beta-L-arabino-hexos-4-ulose; dTDP-3-amino-3,6-dideoxy-alpha-D-galactopyranose; dTDP-3-dehydro-6-deoxy-alpha-D-galactopyranose; UDP-4-amino-4,6-dideoxy-N-acetyl-beta-L-altrosamine; UDP-2,4-bis(acetamido)-2,4,6-trideoxy-beta-L-altropyranose; 2,4-Bis(acetamido)-2,4,6-trideoxy-beta-L-altropyranose; Pseudaminic acid; CMP-pseudaminic acid; dTDP-3-acetamido-3,6-dideoxy-alpha-D-galactopyranose; UDP-2-acetamido-3-amino-2,3-dideoxy-alpha-D-glucuronate; UDP-2-acetamido-2-deoxy-alpha-D-ribo-hex-3-uluronate; dTDP-4-acetamido-4,6-dideoxy-alpha-D-galactose; GDP-4-dehydro-3,6-dideoxy-alpha-D-mannose; GDP-beta-L-colitose; GDP-4-amino-4,6-dideoxy-alpha-D-mannose; GDP-4-acetamido-4,6-dideoxy-alpha-D-mannose; dTDP-alpha-D-fucofuranose; UDP-2-acetamido-2,6-dideoxy-beta-L-talose; UDP-2-acetamido-2,6-dideoxy-beta-L-lyxo-4-hexulose; UDP-N-acetyl-beta-L-fucosamine; UDP-2-acetamido-2-deoxy-alpha-D-galacturonamide; UDP-2,3-dideoxy-2-acetamido-3-acetamidino-alpha-D-mannuronic acid; UDP-2-acetamido-4-(D-alanylamino)-2,4,6-trideoxy-alpha-D-glucopyranose; UDP-2-acetamido-4-(D-alanylamino)-2,4,6-trideoxy-alpha-D-mannopyranose; 2-Acetamido-4-(D-alanylamino)-2,4,6-trideoxy-D-mannopyranose; 5-N-Acetyl-7-N-(D-alanyl)-legionaminic acid; CMP-5-N-acetyl-7-N-(D-alanyl)-legionaminic acid; UDP-2,4-diacetamido-2,4,6-trideoxy-beta-L-idose; UDP-2,4-diacetamido-2,4,6-trideoxy-beta-L-gulose; 2,4-Diacetamido-2,4,6-trideoxy-beta-L-gulose; 5,7-Diacetamido-3,5,7,9-tetradeoxy-L-glycero-D-galacto-non-2-ulosonic acid; CMP-5,7-diacetamido-3,5,7,9-tetradeoxy-L-glycero-D-galacto-non-2-ulosonic acid; dTDP-3-acetamido-3,6-dideoxy-alpha-D-glucose; UDP-2-acetamido-2,6-dideoxy-beta-L-mannose; UDP-2-acetamido-2,6-dideoxy-beta-L-glucose; UDP-2-acetamido-2,6-dideoxy-alpha-D-galactose; UDP-2-acetamido-2,6-dideoxy-alpha-D-glucose; UDP-2,6-dideoxy-2-acetamidino-beta-L-galactose; UDP-4-amino-4,6-dideoxy-N-acetyl-beta-L-idosamine; GDP-N-formyl-alpha-D-perosamine; UDP-2-acetamido-4-amino-2,4,6-trideoxy-D-galactose; UDP-2-acetamido-2-deoxy-L-altruronic acid

## Modules complete in this genome
  dTDP-L-Rha biosynthesis, Glc-1P => dTDP-L-Rha (M00793)

## Related pathways
  Amino sugar and nucleotide sugar metabolism
